Reactions with no subsystem in Bacillus subtilis subsp. subtilis str. 168 (part 2 of 5)
Subsystem of Bacillus_subtilis_subsp._subtilis_str._168_SEED_model (yw595/SEED), a genome-scale metabolic model of Bacillus subtilis subsp. subtilis str. 168. It holds 881 reactions and 588 genes.

reaction | equation | compartment | EC | gene rule | PMID
rxn09199: Phosphatidylserine decarboxylase (n-C14:1) | 2 H+ + phosphatidylserine ditetradec-7-enoyl <=> CO2 + phosphatidylethanolamine ditetradec-7-enoyl | cytosol | 4.1.1.65 | peg.230 | -
rxn09110: Phosphatidylglycerol synthase (n-C14:1) | Glycerol-3-phosphate + CDP-1,2-ditetradec-7-enoylglycerol <=> CMP + Phosphatidylglycerophosphate ditetradec-7-enoyl | cytosol | 2.7.8.5 | peg.1695 | -
rxn08798: Lysophospholipase L1 (2-acylglycerophosphotidate, n-C14:1) (periplasm) | H2O + 1-tetradec-7-enoyl-sn-glycerol 3-phosphate <=> H+ + Glycerol-3-phosphate + tetradecenoate | cytosol | 3.1.1.5 | peg.3054 | -
rxn08546: glycerol-3-phosphate acyltransferase (C12:0) | Glycerol-3-phosphate + Dodecanoyl-ACP => ACP + 1-dodecanoyl-sn-glycerol 3-phosphate | cytosol | 2.3.1.15 | peg.1591 and peg.1810 | -
rxn08083: 1-tetradecanoyl-sn-glycerol 3-phosphate O-acyltransferase (n-C12:0) | Dodecanoyl-ACP + 1-dodecanoyl-sn-glycerol 3-phosphate => ACP + 1,2-didodecanoyl-sn-glycerol 3-phosphate | cytosol | 2.3.1.51 | peg.954 | -
rxn08294: diacylglycerol kinase (n-C12:0) | ATP + 1,2-Diacyl-sn-glycerol didodecanoyl <=> ADP + 1,2-didodecanoyl-sn-glycerol 3-phosphate | cytosol | 2.7.1.107 | peg.2534 | -
rxn08306: CDP-diacylglycerol synthetase (n-C12:0) | CTP + 1,2-didodecanoyl-sn-glycerol 3-phosphate <=> PPi + CDP-1,2-didodecanoylglycerol | cytosol | 2.7.7.41 | peg.1657 | -
rxn09205: Phosphatidylserine syntase (n-C12:0) | L-Serine + CDP-1,2-didodecanoylglycerol => CMP + H+ + phosphatidylserine didodecanoyl | cytosol | 2.7.8.8 | peg.228 | -
rxn09197: Phosphatidylserine decarboxylase (n-C12:0) | 2 H+ + phosphatidylserine didodecanoyl <=> CO2 + phosphatidylethanolamine didodecanoyl | cytosol | 4.1.1.65 | peg.230 | -
rxn09112: Phosphatidylglycerol synthase (n-C16:1) | Glycerol-3-phosphate + CDP-1,2-dihexadec-9-enoylglycerol <=> CMP + Phosphatidylglycerophosphate dihexadec-9-enoyl | cytosol | 2.7.8.5 | peg.1695 | -
rxn08819: Lysophospholipase L2 (2-acylglycerophosphotidate, n-C14:1) | H2O + 2-tetradec-7-enoyl-sn-glycerol 3-phosphate <=> H+ + Glycerol-3-phosphate + tetradecenoate | cytosol | 3.1.1.5 | peg.3054 | -
rxn08551: glycerol-3-phosphate acyltransferase (C18:0) | Glycerol-3-phosphate + Octadecanoyl-ACP => ACP + 1-octadecanoyl-sn-glycerol 3-phosphate | cytosol | 2.3.1.15 | peg.1591 and peg.1810 | -
rxn08088: 1-octadecanoyl-sn-glycerol 3-phosphate O-acyltransferase (n-C18:0) | Octadecanoyl-ACP + 1-octadecanoyl-sn-glycerol 3-phosphate => ACP + 1,2-dioctadecanoyl-sn-glycerol 3-phosphate | cytosol | 2.3.1.51 | peg.954 | -
rxn05578: glycerol-3-phosphate transport in via proton symport | H+ [extracellular] + Glycerol-3-phosphate [extracellular] <=> H+ [cytosol] + Glycerol-3-phosphate [cytosol] | several | - | peg.215 | -
rxn08558: glycerol-3-phosphate dehydrogenase (demethylmenaquinone-8) | Glycerol-3-phosphate + 2-Demethylmenaquinone 8 => Glycerone-phosphate + 2-Demethylmenaquinol 8 | cytosol | 1.1.5.3, 1.1.99.5 | peg.930 | -
rxn08528: fumarate reductase | Fumarate + 2-Demethylmenaquinol 8 <=> Succinate + 2-Demethylmenaquinone 8 | cytosol | 1.3.99.1 | peg.2846 and peg.2847 and peg.2848 | -
rxn04713 | Succinyl-CoA + Naphthyl-2-methyl-succinic acid <=> Succinate + Naphthyl-2-methyl-succinyl-CoA | cytosol | 2.8.3.- | peg.1976 and peg.1977 | -
rxn08527: fumarate reductase | Fumarate + Menaquinol 8 <=> Succinate + Menaquinone 8 | cytosol | 1.3.99.1 | peg.2846 and peg.2847 and peg.2848 | -
rxn05654: succinate transporter in/out via proton symport | Succinate [extracellular] + H+ [extracellular] <=> Succinate [cytosol] + H+ [cytosol] | several | 2.A.56.-.- | (peg.444) or (peg.447) | -
rxn00290: Succinyl-CoA:3-oxo-acid CoA-transferase | Succinyl-CoA + Acetoacetate <=> Succinate + Acetoacetyl-CoA | cytosol | 2.8.3.5 | peg.3903 and peg.3904 | -
rxn00509: Succinate-semialdehyde:NADP+ oxidoreductase | H2O + NADP + 4-Oxobutanoate <=> NADPH + Succinate + 2 H+ | cytosol | 1.2.1.16, 1.2.1.79 | peg.392 | -
rxn09272: succinate dehydrogenase (irreversible) | Succinate + Ubiquinone-8 <=> Fumarate + Ubiquinol-8 | cytosol | 1.3.99.1 | peg.2846 and peg.2847 and peg.2848 | -
rxn05561: fumarate transport in/out via proton symport | H+ [extracellular] + Fumarate [extracellular] <=> H+ [cytosol] + Fumarate [cytosol] | several | 2.A.56.-.- | (peg.444) or (peg.447) | -
rxn04712 | Fumarate + 2-Methylnaphthalene => Naphthyl-2-methyl-succinic acid | cytosol | 4.1.99.- | peg.1395 | -
rxn00990: Acetoacetyl-CoA:acetate CoA-transferase | Acetate + Acetoacetyl-CoA <=> Acetyl-CoA + Acetoacetate | cytosol | 2.8.3.8 | peg.1976 and peg.1977 | -
rxn09953: Acetoin dehydrogenase | NAD + CoA + ACTN <=> NADH + Acetyl-CoA + H+ + Acetaldehyde | cytosol | 2.3.1.190 | peg.806 and peg.807 and peg.808 and peg.809 | -
rxn00992: (R)-3-Hydroxybutanoate:NAD+ oxidoreductase | NAD + (R)-3-Hydroxybutanoate <=> NADH + H+ + Acetoacetate | cytosol | 1.1.1.30 | peg.3902 | -
rxn00988: Acetoacetate:CoA ligase (AMP-forming) | ATP + CoA + H+ + Acetoacetate => PPi + AMP + Acetoacetyl-CoA | cytosol | 6.2.1.16 | peg.1829 | -
rxn05484: acetoacetate transport via proton symport | H+ [extracellular] + Acetoacetate [extracellular] <=> H+ [cytosol] + Acetoacetate [cytosol] | several | - | BIOLOGGAPFILLING | -
rxn08971: NADH dehydrogenase (menaquinone-8 & 0 protons) | NADH + H+ + Menaquinone 8 => NAD + Menaquinol 8 | cytosol | 1.6.5.3 | (peg.1230) or (peg.183) or (peg.3216) or (peg.3226) | -
rxn10806: cytochrome oxidase bd (menaquinol-8: 2 protons) | 0.5 O2 [cytosol] + 2 H+ [cytosol] + Menaquinol 8 [cytosol] => H2O [cytosol] + 2 H+ [extracellular] + Menaquinone 8 [cytosol] | several | - | (peg.2848) or (peg.3074) or (peg.3880 and peg.3881) | -
rxn10121: Nitrate reductase (Menaquinol-8) | 2 H+ [cytosol] + Nitrate [cytosol] + Menaquinol 8 [cytosol] <=> H2O [cytosol] + 2 H+ [extracellular] + Nitrite [cytosol] + Menaquinone 8 [cytosol] | several | - | (peg.331 and peg.332 and peg.333) or (peg.3732 and peg.3733 and peg.3734 and peg.3735) | -
rxn00569: ammonium-hydroxide:NAD(P)+ oxidoreductase | 3 NADPH + 5 H+ + Nitrite => 2 H2O + 3 NADP + NH3 | cytosol | 1.7.1.4 | peg.330 and peg.331 and peg.333 | -
rxn00568: ammonium-hydroxide:NADP+ oxidoreductase | 3 NADH + 5 H+ + Nitrite => 2 H2O + 3 NAD + NH3 | cytosol | 1.7.1.4 | peg.330 and peg.331 and peg.332 and peg.333 | -
rxn10120: Nitrate reductase (Ubiquinol-8) | 2 H+ [cytosol] + Nitrate [cytosol] + Ubiquinol-8 [cytosol] <=> H2O [cytosol] + 2 H+ [extracellular] + Nitrite [cytosol] + Ubiquinone-8 [cytosol] | several | 1.7.99.4 | (peg.332) or (peg.3732 and peg.3733 and peg.3734 and peg.3735) | -
rxn05625: nitrite transport in via proton symport | H+ [extracellular] + Nitrite [extracellular] <=> H+ [cytosol] + Nitrite [cytosol] | several | - | (peg.334) or (peg.3739) or (peg.3811) | -
rxn08656: Glycolate oxidase | Glycolate + Menaquinone 8 => Glyoxalate + Menaquinol 8 | cytosol | - | peg.2871 | -
rxn05734: aldehyde dehydrogenase (glyoxylate, NAD) | H2O + NAD + Glyoxalate <=> NADH + 2 H+ + Oxalate | cytosol | - | (peg.1936) or (peg.3801) or (peg.3888) or (peg.3991) or (peg.735) | -
rxn08655: Glycolate oxidase | Glycolate + Ubiquinone-8 <=> Glyoxalate + Ubiquinol-8 | cytosol | - | peg.2871 | -
rxn05577: glyoxylate transport in via proton symport | Glyoxalate [extracellular] + H+ [extracellular] <=> Glyoxalate [cytosol] + H+ [cytosol] | several | - | BIOLOGGAPFILLING | -
rxn08557: glycerol-3-phosphate dehydrogenase (menaquinone-8) | Glycerol-3-phosphate + Menaquinone 8 => Glycerone-phosphate + Menaquinol 8 | cytosol | 1.1.99.5 | peg.930 | -
rxn08336: dihydroorotic acid (menaquinone-8) | S-Dihydroorotate + Menaquinone 8 => Orotate + Menaquinol 8 | cytosol | 1.3.3.1 | peg.1555 and peg.1556 | -
rxn01362: Orotidine-5'-phosphate:pyrophosphate phosphoribosyltransferase | PRPP + Orotate => PPi + Orotidylic acid | cytosol | 2.4.2.10 | peg.1558 | -
rxn00710: Orotidine-5'-phosphate carboxy-lyase | H+ + Orotidylic acid => CO2 + UMP | cytosol | 4.1.1.23 | peg.1557 | -
rxn08976: NADH dehydrogenase (demethylmenaquinone-8 & 0 protons) | NADH + H+ + 2-Demethylmenaquinone 8 => NAD + 2-Demethylmenaquinol 8 | cytosol | 1.6.5.2, 1.6.5.3 | (peg.1230) or (peg.183) or (peg.3216) or (peg.3226) | -
rxn08657: Glycolate oxidase | Glycolate + 2-Demethylmenaquinone 8 => Glyoxalate + 2-Demethylmenaquinol 8 | cytosol | - | peg.2871 | -
rxn10094: S-adenosylmethione:2-demethylmenaquinone methyltransferase | S-Adenosyl-L-methionine + 2-Demethylmenaquinone 8 => S-Adenosyl-homocysteine + H+ + Menaquinone 8 | cytosol | - | peg.2279 | -
rxn11944: Methyltransferase | S-Adenosyl-homocysteine + H+ + 5-Methyltetrahydropteroyltri-L-glutamate <=> S-Adenosyl-L-methionine + Tetrahydropteroyltri-L-glutamate | cytosol | 2.1.1.- | peg.1320 | -
rxn08180: Biotin synthase | S-Adenosyl-L-methionine + S + Dethiobiotin => L-Methionine + H+ + BIOT + 5'-Deoxyadenosine | cytosol | 2.8.1.6 | peg.3023 | -
rxn12636: aminopeptidase | H2O + H+ + met-L-ala-L <=> L-Alanine + L-Methionine | cytosol | - | (peg.138) or (peg.2450) or (peg.3211) or (peg.769) | -
rxn12644: aminopeptidase | H2O + ala-L-Thr-L <=> L-Alanine + L-Threonine | cytosol | - | (peg.138) or (peg.2450) or (peg.3211) or (peg.769) | -
rxn05296: Protein synthesis (B. subtilis) | 0.4928 L-Glutamate + 0.7723 Glycine + 0.5051 L-Alanine + 0.6114 L-Lysine + 0.2801 L-Aspartate + 0.3653 L-Arginine + 0.4928 L-Glutamine + 0.4091 L-Serine + 0.2145 L-Methionine + 0.1028 L-Tryptophan + 0.3329 L-Phenylalanine + 0.2097 L-Tyrosine + 0.1073 L-Cysteine + 0.6555 L-Leucine + 0.1546 L-Histidine + 0.3041 L-Proline + 0.2801 L-Asparagine + 0.5807 L-Valine + 0.3526 L-Threonine + 0.5107 L-Isoleucine <=> Protein | cytosol | - | (peg.103 and peg.104 and peg.105 and peg.110 and peg.111 and peg.1143 and peg.13 and peg.140 and peg.141 and peg.142 and peg.144 and peg.149 and peg.150 and peg.1510 and peg.1545 and peg.1575 and peg.1584 and peg.1601 and peg.1606 and peg.1652 and peg.1660 and peg.1671 and peg.2240 and peg.2494 and peg.2529 and peg.2530 and peg.2544 and peg.2558 and peg.2743 and peg.2758 and peg.2759 and peg.2797 and peg.2799 and peg.2812 and peg.2866 and peg.2867 and peg.2888 and peg.2889 and peg.2898 and peg.3035 and peg.3073 and peg.3714 and peg.3740 and peg.38 and peg.4056 and peg.4095 and peg.4097 and peg.4112 and peg.668 and peg.669 and peg.67 and peg.670 and peg.82 and peg.92 and peg.94 and peg.99) or (peg.103 and peg.104 and peg.105 and peg.110 and peg.111 and peg.1143 and peg.13 and peg.140 and peg.141 and peg.142 and peg.144 and peg.149 and peg.150 and peg.1510 and peg.1545 and peg.1575 and peg.1584 and peg.1601 and peg.1606 and peg.1652 and peg.1660 and peg.1671 and peg.2240 and peg.2494 and peg.2529 and peg.2530 and peg.2544 and peg.2558 and peg.2743 and peg.2758 and peg.2759 and peg.2797 and peg.2799 and peg.2812 and peg.2866 and peg.2867 and peg.2888 and peg.2889 and peg.2898 and peg.3035 and peg.3714 and peg.3740 and peg.38 and peg.4056 and peg.4095 and peg.4097 and peg.4112 and peg.668 and peg.669 and peg.67 and peg.670 and peg.82 and peg.92 and peg.94 and peg.99) or (peg.103 and peg.104 and peg.105 and peg.110 and peg.111 and peg.1143 and peg.13 and peg.140 and peg.141 and peg.142 and peg.144 and peg.149 and peg.150 and peg.1510 and peg.1545 and peg.1575 and peg.1584 and peg.1601 and peg.1606 and peg.1652 and peg.1660 and peg.1671 and peg.2240 and peg.2494 and peg.2529 and peg.2530 and peg.2544 and peg.2558 and peg.2743 and peg.2758 and peg.2759 and peg.2797 and peg.2799 and peg.2812 and peg.2866 and peg.2867 and peg.2888 and peg.2889 and peg.3035 and peg.3073 and peg.3714 and peg.3740 and peg.3762 and peg.38 and peg.4056 and peg.4095 and peg.4097 and peg.4112 and peg.668 and peg.669 and peg.67 and peg.670 and peg.82 and peg.92 and peg.94 and peg.99) or (peg.103 and peg.104 and peg.105 and peg.110 and peg.111 and peg.1143 and peg.13 and peg.140 and peg.141 and peg.142 and peg.144 and peg.149 and peg.150 and peg.1510 and peg.1545 and peg.1575 and peg.1584 and peg.1601 and peg.1606 and peg.1652 and peg.1660 and peg.1671 and peg.2240 and peg.2494 and peg.2529 and peg.2530 and peg.2544 and peg.2558 and peg.2743 and peg.2758 and peg.2759 and peg.2797 and peg.2799 and peg.2812 and peg.2866 and peg.2867 and peg.2888 and peg.2889 and peg.3035 and peg.3714 and peg.3740 and peg.3762 and peg.38 and peg.4056 and peg.4095 and peg.4097 and peg.4112 and peg.668 and peg.669 and peg.67 and peg.670 and peg.82 and peg.92 and peg.94 and peg.99) or (peg.103 and peg.104 and peg.105 and peg.110 and peg.111 and peg.1143 and peg.13 and peg.140 and peg.141 and peg.142 and peg.144 and peg.149 and peg.150 and peg.1510 and peg.1545 and peg.1575 and peg.1584 and peg.1601 and peg.1606 and peg.1652 and peg.1660 and peg.1671 and peg.2240 and peg.2494 and peg.2529 and peg.2530 and peg.2544 and peg.2558 and peg.2743 and peg.2758 and peg.2759 and peg.2797 and peg.2799 and peg.2812 and peg.2866 and peg.2867 and peg.2888 and peg.2889 and peg.2898 and peg.3035 and peg.3073 and peg.3714 and peg.3740 and peg.38 and peg.4056 and peg.4095 and peg.4097 and peg.4112 and peg.668 and peg.669 and peg.67 and peg.670 and peg.82 and peg.92 and peg.94 and peg.99) or (peg.103 and peg.104 and peg.105 and peg.110 and peg.111 and peg.1143 and peg.13 and peg.140 and peg.141 and peg.142 and peg.144 and peg.149 and peg.150 and peg.1510 and peg.1545 and peg.1575 and peg.1584 and peg.1601 and peg.1606 and peg.1652 and peg.1660 and peg.1671 and peg.2240 and peg.2494 and peg.2529 and peg.2530 and peg.2544 and peg.2558 and peg.2743 and peg.2758 and peg.2759 and peg.2797 and peg.2799 and peg.2812 and peg.2866 and peg.2867 and peg.2888 and peg.2889 and peg.2898 and peg.3035 and peg.3714 and peg.3740 and peg.38 and peg.4056 and peg.4095 and peg.4097 and peg.4112 and peg.668 and peg.669 and peg.67 and peg.670 and peg.82 and peg.92 and peg.94 and peg.99) or (peg.103 and peg.104 and peg.105 and peg.110 and peg.111 and peg.1143 and peg.13 and peg.140 and peg.141 and peg.142 and peg.144 and peg.149 and peg.150 and peg.1510 and peg.1545 and peg.1575 and peg.1584 and peg.1601 and peg.1606 and peg.1652 and peg.1660 and peg.1671 and peg.2240 and peg.2494 and peg.2529 and peg.2530 and peg.2544 and peg.2558 and peg.2743 and peg.2758 and peg.2759 and peg.2797 and peg.2799 and peg.2812 and peg.2866 and peg.2867 and peg.2888 and peg.2889 and peg.3035 and peg.3073 and peg.3714 and peg.3740 and peg.3762 and peg.38 and peg.4056 and peg.4095 and peg.4097 and peg.4112 and peg.668 and peg.669 and peg.67 and peg.670 and peg.82 and peg.92 and peg.94 and peg.99) or (peg.103 and peg.104 and peg.105 and peg.110 and peg.111 and peg.1143 and peg.13 and peg.140 and peg.141 and peg.142 and peg.144 and peg.149 and peg.150 and peg.1510 and peg.1545 and peg.1575 and peg.1584 and peg.1601 and peg.1606 and peg.1652 and peg.1660 and peg.1671 and peg.2240 and peg.2494 and peg.2529 and peg.2530 and peg.2544 and peg.2558 and peg.2743 and peg.2758 and peg.2759 and peg.2797 and peg.2799 and peg.2812 and peg.2866 and peg.2867 and peg.2888 and peg.2889 and peg.3035 and peg.3714 and peg.3740 and peg.3762 and peg.38 and peg.4056 and peg.4095 and peg.4097 and peg.4112 and peg.668 and peg.669 and peg.67 and peg.670 and peg.82 and peg.92 and peg.94 and peg.99) | -
rxn12642: aminopeptidase | H2O + Ala-His <=> L-Alanine + L-Histidine | cytosol | 3.4.13.18 | (peg.138) or (peg.2450) or (peg.3211) or (peg.769) | -
rxn02875: N-Acetylmuramoyl-Ala amidohydrolase | H2O + N-Acetylmuramoyl-Ala <=> L-Alanine + N-Acetyl-D-muramoate | cytosol | 3.5.1.28 | peg.2147 | -
rxn05215: Sodium-alaninie symporter | L-Alanine [extracellular] + Na+_Na [extracellular] <=> L-Alanine [cytosol] + Na+_Na [cytosol] | several | - | peg.2784 | -
rxn12639: aminopeptidase | H2O + Ala-Gln <=> L-Alanine + L-Glutamine | cytosol | 3.4.13.18 | (peg.138) or (peg.2450) or (peg.3211) or (peg.769) | -
rxn12640: aminopeptidase | H2O + ala-L-glu-L <=> L-Glutamate + L-Alanine | cytosol | - | (peg.138) or (peg.2450) or (peg.3211) or (peg.769) | -
rxn05298: GLUt4i | L-Glutamate [extracellular] + Na+_Na [extracellular] <=> L-Glutamate [cytosol] + Na+_Na [cytosol] | several | - | (peg.1022) or (peg.913) | -
rxn12634: aminopeptidase | H2O + gly-glu-L <=> L-Glutamate + Glycine | cytosol | - | (peg.138) or (peg.2450) or (peg.3211) or (peg.769) | -
rxn01204: 4-Aminobutanoate:2-oxoglutarate aminotransferase | 2-Oxoglutarate + GABA <=> L-Glutamate + 4-Oxobutanoate | cytosol | 2.6.1.19 | peg.391 | -
rxn00350: glutathione hydralase (periplasmic) | H2O + GSH <=> L-Glutamate + Cys-Gly | cytosol | 2.3.2.2 | (peg.1845) or (peg.3617) | -
rxn02791: (5-Glutamyl)-peptide:amino-acid 5-glutamyltransferase | L-Glutamate + L-3-Cyanoalanine <=> H2O + gamma-Glutamyl-beta-cyanoalanine | cytosol | 2.3.2.2 | (peg.1845) or (peg.3617) | -
rxn05297: GLUt2 | L-Glutamate [extracellular] + H+ [extracellular] <=> L-Glutamate [cytosol] + H+ [cytosol] | several | - | (peg.1022) or (peg.235) | -
rxn02792: (5-Glutamyl)-peptide:amino-acid 5-glutamyltransferase | L-Glutamate + H+ + L-3-Cyanoalanine => H2O + CO2 + gamma-Glutamyl-3-aminopropiononitrile | cytosol | 2.3.2.2 | (peg.1845) or (peg.3617) | -
rxn02339: 4-Hydroxy-L-glutamate:2-oxoglutarate aminotransferase | 2-Oxoglutarate + 4-Hydroxy-L-glutamate <=> L-Glutamate + 4-Hydroxy-2-oxoglutarate | cytosol | 2.6.1.23 | (peg.2241) or (peg.3775) | -
rxn01210: 10-Formyltetrahydrofolate:L-glutamate ligase (ADP-forming) | ATP + L-Glutamate + 10-Formyltetrahydrofolate => ADP + Phosphate + H+ + 10-Formyl-THF-L-glutamate | cytosol | 6.3.2.12 | peg.2811 | -
rxn00650: membrane alanyl aminopeptidase | H2O + Cys-Gly <=> Glycine + L-Cysteine | cytosol | 3.4.11.2 | (peg.138) or (peg.2450) or (peg.3211) or (peg.769) | -
rxn12846: Gly-Phe aminopeptidase | H2O + Gly-Phe <=> Glycine + L-Phenylalanine | cytosol | 3.4.11.2 | (peg.138) or (peg.2450) or (peg.3211) or (peg.769) | -
rxn12637: aminopeptidase | H2O + gly-asp-L <=> Glycine + L-Aspartate | cytosol | 3.4.13.18 | (peg.138) or (peg.2450) or (peg.3211) or (peg.769) | -
rxn12844: Gly-Cys aminopeptidase | H2O + Gly-Cys <=> Glycine + L-Cysteine | cytosol | 3.4.11.2 | (peg.138) or (peg.2450) or (peg.3211) or (peg.769) | -
rxn12645: aminopeptidase | H2O + gly-asn-L <=> Glycine + L-Asparagine | cytosol | - | (peg.138) or (peg.2450) or (peg.3211) or (peg.769) | -
rxn12847: Gly-Try aminopeptidase | H2O + Gly-Tyr <=> Glycine + L-Tyrosine | cytosol | 3.4.11.2 | (peg.138) or (peg.2450) or (peg.3211) or (peg.769) | -
rxn05735: aldehyde dehydrogenase (aminoacetaldehyde, NAD) | H2O + NAD + Aminoacetaldehyde <=> NADH + Glycine + 2 H+ | cytosol | - | (peg.1936) or (peg.3801) or (peg.3888) or (peg.3991) or (peg.735) | -
rxn10537: glycine reversible transport via sodium symport | Glycine [extracellular] + Na+_Na [extracellular] <=> Glycine [cytosol] + Na+_Na [cytosol] | several | - | peg.775 | -
rxn05582: glycine transport in/out via proton symport | Glycine [extracellular] + H+ [extracellular] <=> Glycine [cytosol] + H+ [cytosol] | several | 2.A.3.1.- | (peg.2712) or (peg.562) | -
rxn12845: Gly-Leu aminopeptidase | H2O + Gly-Leu <=> Glycine + L-Leucine | cytosol | 3.4.11.2 | (peg.138) or (peg.2450) or (peg.3211) or (peg.769) | -
rxn12635: aminopeptidase | H2O + Gly-Met <=> Glycine + L-Methionine | cytosol | 3.4.13.18 | (peg.138) or (peg.2450) or (peg.3211) or (peg.769) | -
rxn12641: aminopeptidase | H2O + L-alanylglycine <=> Glycine + L-Alanine | cytosol | 3.4.13.18 | (peg.138) or (peg.2450) or (peg.3211) or (peg.769) | -
rxn12646: aminopeptidase | H2O + Gly-Gln <=> Glycine + L-Glutamine | cytosol | 3.4.13.18 | (peg.138) or (peg.2450) or (peg.3211) or (peg.769) | -
rxn00269: Aminoacetic acid:oxygen oxidoreductase (deaminating) | H2O + O2 + Glycine => NH3 + H2O2 + Glyoxalate | cytosol | 1.4.3.3 | peg.1168 | -
rxn05216: Na+ Glutamine symporter | L-Glutamine [extracellular] + Na+_Na [extracellular] <=> L-Glutamine [cytosol] + Na+_Na [cytosol] | several | - | peg.243 | -
rxn00414: Carbon-dioxide:L-glutamine amido-ligase (ADP-forming, | H2O + 2 ATP + L-Glutamine + H2CO3 => 2 ADP + Phosphate + L-Glutamate + H+ + Carbamoylphosphate | cytosol | 6.3.5.5 | (peg.1124 and peg.1125) or (peg.1553 and peg.1554) | -
rxn01018: Carbamoyl-phosphate:L-aspartate carbamoyltransferase | L-Aspartate + Carbamoylphosphate => Phosphate + 2 H+ + N-Carbamoyl-L-aspartate | cytosol | 2.1.3.2 | peg.1551 | -
rxn01465: (S)-Dihydroorotate amidohydrolase | H2O + S-Dihydroorotate <=> H+ + N-Carbamoyl-L-aspartate | cytosol | 3.5.2.3 | peg.1552 | -
rxn12519: Carbamoyl phosphate transport in via proton symport | 2 H+ [extracellular] + Carbamoylphosphate [extracellular] <=> 2 H+ [cytosol] + Carbamoylphosphate [cytosol] | several | - | BIOLOGGAPFILLING | -
rxn05313: PIt8 | Phosphate [extracellular] + 3 Na+_Na [extracellular] <=> Phosphate [cytosol] + 3 Na+_Na [cytosol] | several | 2.A.58.-.- | peg.2545 | -
rxn05622: sodium transport out via ABC system | H2O [cytosol] + ATP [cytosol] + Na+_Na [cytosol] => ADP [cytosol] + Phosphate [cytosol] + H+ [cytosol] + Na+_Na [extracellular] | several | 3.6.3.7, 7.2.2.1, 7.2.2.3 | peg.276 and peg.277 | -
rxn05604: malate-H+/Na+-lactate antiporter | 2 H+ [extracellular] + L-Malate [extracellular] + L-Lactate [cytosol] + Na+_Na [cytosol] <=> 2 H+ [cytosol] + L-Malate [cytosol] + L-Lactate [extracellular] + Na+_Na [extracellular] | several | - | (peg.2361) or (peg.3161) | -
rxn05207: Na+/malate symporter | L-Malate [extracellular] + Na+_Na [extracellular] <=> L-Malate [cytosol] + Na+_Na [cytosol] | several | - | (peg.2361) or (peg.3161) or (peg.757) | -
rxn05605: L-malate transport in via proton symport | H+ [extracellular] + L-Malate [extracellular] <=> H+ [cytosol] + L-Malate [cytosol] | several | 2.A.56.-.- | (peg.3882) or (peg.447) or (peg.757) | -
rxn05208: Na+ lactate / malate H+ antiporter | H+ [cytosol] + L-Malate [cytosol] + D-Lactate [extracellular] + Na+_Na [extracellular] <=> H+ [extracellular] + L-Malate [extracellular] + D-Lactate [cytosol] + Na+_Na [cytosol] | several | - | (peg.2361) or (peg.3161) | -
rxn05209: Proton sodium antiport | H+ [cytosol] + Na+_Na [extracellular] <=> H+ [extracellular] + Na+_Na [cytosol] | several | - | peg.3163 and peg.3164 and peg.3165 and peg.3166 and peg.3167 and peg.3168 and peg.3169 | -
rxn05221: Na+:proline symport | L-Proline [extracellular] + Na+_Na [extracellular] <=> L-Proline [cytosol] + Na+_Na [cytosol] | several | - | (peg.323) or (peg.667) | -
rxn05602: L-lactate reversible transport via proton symport | H+ [extracellular] + L-Lactate [extracellular] <=> H+ [cytosol] + L-Lactate [cytosol] | several | - | (peg.307) or (peg.3425) | -
rxn02286: UDP-N-acetylmuramate:L-alanine ligase (ADP-forming) | ATP + L-Alanine + UDP-MurNAc => ADP + Phosphate + H+ + UDP-N-acetylmuramoyl-L-alanine | cytosol | 6.3.2.8 | peg.2982 | -
rxn02008: UDP-N-acetylmuramoyl-L-alanine:D-glutamate ligase(ADP-forming) | ATP + D-Glutamate + UDP-N-acetylmuramoyl-L-alanine => ADP + Phosphate + H+ + UDP-N-acetylmuramoyl-L-alanyl-D-glutamate | cytosol | 6.3.2.9 | peg.1522 | -
rxn12643: aminopeptidase | H2O + Ala-Leu <=> L-Alanine + L-Leucine | cytosol | 3.4.13.18 | (peg.138) or (peg.2450) or (peg.3211) or (peg.769) | -
rxn12633: aminopeptidase | H2O + ala-L-asp-L <=> L-Alanine + L-Aspartate | cytosol | 3.4.13.18 | (peg.138) or (peg.2450) or (peg.3211) or (peg.769) | -
rxn05217: Aspartate-H+ symport | L-Aspartate [extracellular] + H+ [extracellular] <=> L-Aspartate [cytosol] + H+ [cytosol] | several | - | peg.235 | -
rxn00262: L-Aspartic acid:oxygen oxidoreductase (deaminating) | H2O + O2 + L-Aspartate => NH3 + H2O2 + Oxaloacetate | cytosol | 1.4.3.2 | peg.2790 | -
rxn05243: Branched chain amino acid:H+ symporter (Leucine) | H+ [extracellular] + L-Leucine [extracellular] <=> H+ [cytosol] + L-Leucine [cytosol] | several | - | (peg.2671 and peg.2672 and peg.2673) or (peg.2963) | -
rxn06077: L-methionine:oxidized-thioredoxin S-oxidoreductase | H2O + L-Methionine + trdox <=> L-Methionine S-oxide + trdrd | cytosol | 1.8.4.13 | peg.2175 | -
rxn06076: 2'-Deoxycytidine diphosphate:oxidized-thioredoxin 2'-oxidoreductase | CDP + trdrd => H2O + dCDP + trdox | cytosol | 1.17.4.1 | peg.1741 and peg.1742 and peg.1743 | -
rxn05233: Ribonucleotide reductase: GDP | GDP + trdrd => H2O + dGDP + trdox | cytosol | 1.17.4.1 | peg.1741 and peg.1742 and peg.1743 | -
rxn05231: Ribonucleotide reductase: ADP | ADP + trdrd => H2O + dADP + trdox | cytosol | 1.17.4.1 | peg.1741 and peg.1742 and peg.1743 | -
rxn06075: 2'-Deoxyuridine 5'-diphosphate:oxidized-thioredoxin | UDP + trdrd => H2O + dUDP + trdox | cytosol | 1.17.4.1 | peg.1741 and peg.1742 and peg.1743 | -
rxn09296: hydrogen peroxide reductase (thioredoxin) | H2O2 + trdrd => 2 H2O + trdox | cytosol | 1.11.1.- | peg.2853 | -
rxn00693: 5-Methyltetrahydrofolate:L-homocysteine S-methyltransferase | Homocysteine + 5-Methyltetrahydrofolate <=> L-Methionine + Tetrahydrofolate | cytosol | 2.1.1.14 | GAPFILLING | -
rxn09310: thiazole phosphate synthesis | ATP + L-Tyrosine + L-Cysteine + 1-deoxy-D-xylulose5-phosphate => H2O + CO2 + PPi + AMP + L-Alanine + 4-Methyl-5--2-phosphoethyl-thiazole + 4-Hydroxy-benzylalcohol | cytosol | - | peg.3274 | -
rxn12376: transport of 4-hydroxybenzyl alcohol [extraorganism-cytosol](passive) | 4-Hydroxy-benzylalcohol [extracellular] <=> 4-Hydroxy-benzylalcohol [cytosol] | several | - | GAPFILLING | -
rxn05508: L-asparagine transport in via proton symport | H+ [extracellular] + L-Asparagine [extracellular] <=> H+ [cytosol] + L-Asparagine [cytosol] | several | - | BIOLOGGAPFILLING | -
rxn05299: HISt2 | H+ [extracellular] + L-Histidine [extracellular] <=> H+ [cytosol] + L-Histidine [cytosol] | several | - | peg.3944 | -
rxn05300: THRt2 | H+ [extracellular] + L-Threonine [extracellular] <=> H+ [cytosol] + L-Threonine [cytosol] | several | - | BIOLOGGAPFILLING | -
rxn09114: Phosphatidylglycerol synthase (n-C18:1) | Glycerol-3-phosphate + CDP-1,2-dioctadec-11-enoylglycerol <=> CMP + Phosphatidylglycerophosphate dioctadec-11-enoyl | cytosol | 2.7.8.5 | peg.1695 | -
rxn08817: Lysophospholipase L2 (2-acylglycerophosphotidate, n-C12:0) | H2O + 2-dodecanoyl-sn-glycerol 3-phosphate <=> H+ + Glycerol-3-phosphate + ddca | cytosol | 3.1.1.5 | peg.3054 | -
rxn08550: glycerol-3-phosphate acyltransferase (C16:1) | Glycerol-3-phosphate + Hexadecenoyl-ACP => ACP + 1-hexadec-9-enoyl-sn-glycerol 3-phosphate | cytosol | 2.3.1.15 | peg.1591 and peg.1810 | -
rxn08087: 1-hexadec-7-enoyl-sn-glycerol 3-phosphate O-acyltransferase (n-C16:1) | Hexadecenoyl-ACP + 1-hexadec-9-enoyl-sn-glycerol 3-phosphate => ACP + 1,2-dihexadec-9-enoyl-sn-glycerol 3-phosphate | cytosol | 2.3.1.51 | peg.954 | -
rxn08298: diacylglycerol kinase (n-C16:1) | ATP + 1,2-Diacyl-sn-glycerol dihexadec-9-enoyl <=> ADP + 1,2-dihexadec-9-enoyl-sn-glycerol 3-phosphate | cytosol | 2.7.1.107 | peg.2534 | -
rxn08310: CDP-diacylglycerol synthetase (n-C16:1) | CTP + 1,2-dihexadec-9-enoyl-sn-glycerol 3-phosphate <=> PPi + CDP-1,2-dihexadec-9-enoylglycerol | cytosol | 2.7.7.41 | peg.1657 | -
rxn09209: Phosphatidylserine syntase (n-C16:1) | L-Serine + CDP-1,2-dihexadec-9-enoylglycerol => CMP + H+ + phosphatidylserine dihexadec-9-enoyl | cytosol | 2.7.8.8 | peg.228 | -
rxn09201: Phosphatidylserine decarboxylase (n-C16:1) | 2 H+ + phosphatidylserine dihexadec-9-enoyl <=> CO2 + phosphatidylethanolamine dihexadec-9enoyl | cytosol | 4.1.1.65 | peg.230 | -
rxn08821: Lysophospholipase L2 (2-acylglycerophosphotidate, n-C16:1) | H2O + 2-hexadec-9-enoyl-sn-glycerol 3-phosphate <=> H+ + Glycerol-3-phosphate + hexadecenoate | cytosol | 3.1.1.5 | peg.3054 | -
rxn08802: Lysophospholipase L1 (2-acylglycerophosphotidate, n-C18:1) (periplasm) | H2O + 1-octadec-11-enoyl-sn-glycerol 3-phosphate <=> H+ + Glycerol-3-phosphate + octadecenoate | cytosol | 3.1.1.5 | peg.3054 | -
rxn08552: glycerol-3-phosphate acyltransferase (C18:1) | Glycerol-3-phosphate + Octadecenoyl-ACP => ACP + 1-octadec-11-enoyl-sn-glycerol 3-phosphate | cytosol | 2.3.1.15 | peg.1591 and peg.1810 | -
rxn08089: 1-octadec-7-enoyl-sn-glycerol 3-phosphate O-acyltransferase (n-C18:1) | Octadecenoyl-ACP + 1-octadec-11-enoyl-sn-glycerol 3-phosphate => ACP + 1,2-dioctadec-11-enoyl-sn-glycerol 3-phosphate | cytosol | 2.3.1.51 | peg.954 | -
rxn08312: CDP-diacylglycerol synthetase (n-C18:1) | CTP + 1,2-dioctadec-11-enoyl-sn-glycerol 3-phosphate <=> PPi + CDP-1,2-dioctadec-11-enoylglycerol | cytosol | 2.7.7.41 | peg.1657 | -
rxn09211: Phosphatidylserine syntase (n-C18:1) | L-Serine + CDP-1,2-dioctadec-11-enoylglycerol => CMP + H+ + phosphatidylserine dioctadec-11-enoyl | cytosol | 2.7.8.8 | peg.228 | -
rxn09203: Phosphatidylserine decarboxylase (n-C18:1) | 2 H+ + phosphatidylserine dioctadec-11-enoyl <=> CO2 + phosphatidylethanolamine dioctadec-11-enoyl | cytosol | 4.1.1.65 | peg.230 | -
rxn08300: diacylglycerol kinase (n-C18:1) | ATP + 1,2-Diacyl-sn-glycerol dioctadec-11-enoyl <=> ADP + 1,2-dioctadec-11-enoyl-sn-glycerol 3-phosphate | cytosol | 2.7.1.107 | peg.2534 | -
rxn08816: Lysophospholipase L1 (2-acylglycerophosphoglycerol, n-C18:1) (periplasm) | H2O + 1-Acyl-sn-glycero-3-phosphoglycerol octadec-11-enoyl <=> H+ + Glycerophosphoglycerol + octadecenoate | cytosol | 3.1.1.5 | peg.3054 | -
rxn08814: Lysophospholipase L1 (2-acylglycerophosphoglycerol, n-C16:1) (periplasm) | H2O + 1-Acyl-sn-glycero-3-phosphoglycerol hexadec-9-enoyl <=> H+ + Glycerophosphoglycerol + hexadecenoate | cytosol | 3.1.1.5 | peg.3054 | -
rxn08845: Lysophospholipase L2 (2-acylglycerophosphoglycerol, n-C12:0) | H2O + 2-Acyl-sn-glycero-3-phosphoglycerol dodecanoyl <=> H+ + ddca + Glycerophosphoglycerol | cytosol | 3.1.1.5 | peg.3054 | -
rxn08838: Lysophospholipase L2 (2-acylglycerophosphoethanolamine, n-C12:0) | H2O + 2-Acyl-sn-glycero-3-phosphoethanolamine dodecanoyl <=> H+ + Glycerophosphoethanolamine + ddca | cytosol | 3.1.1.5 | peg.3054 | -
rxn08841: Lysophospholipase L2 (2-acylglycerophosphoethanolamine, n-C16:0) | H2O + 2-Acyl-sn-glycero-3-phosphoethanolamine (n-C16:0) <=> H+ + Palmitate + Glycerophosphoethanolamine | cytosol | 3.1.1.5 | peg.3054 | -
rxn08848: Lysophospholipase L2 (2-acylglycerophosphoglycerol, n-C16:0) | H2O + 2-Acyl-sn-glycero-3-phosphoglycerol hexadecanoyl <=> H+ + Palmitate + Glycerophosphoglycerol | cytosol | 3.1.1.5 | peg.3054 | -
rxn08849: Lysophospholipase L2 (2-acylglycerophosphoglycerol, n-C16:1) | H2O + 2-Acyl-sn-glycero-3-phosphoglycerol hexadec-9-enoyl <=> H+ + Glycerophosphoglycerol + hexadecenoate | cytosol | 3.1.1.5 | peg.3054 | -
rxn08847: Lysophospholipase L2 (2-acylglycerophosphoglycerol, n-C14:1) | H2O + 2-Acyl-sn-glycero-3-phosphoglycerol tetradec-7-enoyl <=> H+ + Glycerophosphoglycerol + tetradecenoate | cytosol | 3.1.1.5 | peg.3054 | -
rxn08812: Lysophospholipase L1 (2-acylglycerophosphoglycerol, n-C14:1) (periplasm) | H2O + 1-Acyl-sn-glycero-3-phosphoglycerol tetradec-7-enoyl <=> H+ + Glycerophosphoglycerol + tetradecenoate | cytosol | 3.1.1.5 | peg.3054 | -
rxn08811: Lysophospholipase L1 (2-acylglycerophosphoglycerol, n-C14:0) (periplasm) | H2O + 1-Acyl-sn-glycero-3-phosphoglycerol tetradecanoyl <=> H+ + Glycerophosphoglycerol + Myristic acid | cytosol | 3.1.1.5 | peg.3054 | -
rxn08815: Lysophospholipase L1 (2-acylglycerophosphoglycerol, n-C18:0) (periplasm) | H2O + 1-Acyl-sn-glycero-3-phosphoglycerol octadecanoyl <=> H+ + ocdca + Glycerophosphoglycerol | cytosol | 3.1.1.5 | peg.3054 | -
rxn09449: fatty-acid--CoA ligase (octadecanoate) | ATP + CoA + H+ + ocdca => PPi + AMP + strcoa | cytosol | 6.2.1.3 | (peg.1027) or (peg.1036) or (peg.1720) or (peg.1829) or (peg.2859) or (peg.417) | -
rxn08843: Lysophospholipase L2 (2-acylglycerophosphoethanolamine, n-C18:0) | H2O + 2-Acyl-sn-glycero-3-phosphoethanolamine (n-C18:0) <=> H+ + Glycerophosphoethanolamine + ocdca | cytosol | 3.1.1.5 | peg.3054 | -
rxn08804: Lysophospholipase L1 (2-acylglycerophosphoethanolamine, n-C14:0) (periplasm) | H2O + 1-Acyl-sn-glycero-3-phosphoethanolamine tetradecanoyl <=> H+ + Glycerophosphoethanolamine + Myristic acid | cytosol | 3.1.1.5 | peg.3054 | -
rxn08839: Lysophospholipase L2 (2-acylglycerophosphoethanolamine, n-C14:0) | H2O + 2-Acyl-sn-glycero-3-phosphoethanolamine tetradecanoyl <=> H+ + Glycerophosphoethanolamine + Myristic acid | cytosol | 3.1.1.5 | peg.3054 | -
rxn05736: fatty-acid--CoA ligase (tetradecanoate) | ATP + CoA + H+ + Myristic acid => PPi + AMP + Myristoyl-CoA | cytosol | 6.2.1.3 | (peg.1027) or (peg.1036) or (peg.1720) or (peg.1829) or (peg.2859) or (peg.417) | -
rxn08846: Lysophospholipase L2 (2-acylglycerophosphoglycerol, n-C14:0) | H2O + 2-Acyl-sn-glycero-3-phosphoglycerol tetradecanoyl <=> H+ + Glycerophosphoglycerol + Myristic acid | cytosol | 3.1.1.5 | peg.3054 | -
rxn08850: Lysophospholipase L2 (2-acylglycerophosphoglycerol, n-C18:0) | H2O + 2-Acyl-sn-glycero-3-phosphoglycerol octadecanoyl <=> H+ + ocdca + Glycerophosphoglycerol | cytosol | 3.1.1.5 | peg.3054 | -
rxn09450: fatty-acid--CoA ligase (hexadecenoate), peroxisomal | ATP + CoA + H+ + hexadecenoate => PPi + AMP + Hexadecenoyl-CoA | cytosol | 6.2.1.3 | (peg.1027) or (peg.1036) or (peg.1720) or (peg.1829) or (peg.2859) or (peg.417) | -
rxn09448: fatty-acid--CoA ligase (octadecenoate) | ATP + CoA + H+ + octadecenoate => PPi + AMP + Octadecenoyl-CoA | cytosol | 6.2.1.3 | (peg.1027) or (peg.1036) or (peg.1720) or (peg.1829) or (peg.2859) or (peg.417) | -
rxn05360: 4-methyl-3-oxo-hexanoyl-ACP:NADP+ oxidoreductase | NADPH + H+ + 4-methyl-3-oxo-hexanoyl-ACP <=> NADP + 4-methyl-3-hydroxy-hexanoyl-ACP | cytosol | 1.1.1.0 | peg.1593 | -
rxn05361: 4-methyl-3-hydroxy-hexanoyl-ACP hydro-lyase | 4-methyl-3-hydroxy-hexanoyl-ACP <=> H2O + 4-methyl-trans-hex-2-enoyl-ACP | cytosol | 4.2.1.0 | peg.3644 | -
rxn05362: 4-methyl-trans-hex-2-enoyl-ACP:NADP+ oxidoreductase (A-specific) | NADPH + H+ + 4-methyl-trans-hex-2-enoyl-ACP => NADP + 4-methyl-hexanoyl-ACP | cytosol | 1.3.1.0 | peg.864 | -
rxn05363: 4-methyl-hexanoyl-ACP:malonyl-[acyl-carrier-protein] C-acyltransferase (decarboxylating) | H+ + Malonyl-acyl-carrierprotein- + 4-methyl-hexanoyl-ACP => CO2 + ACP + 6-methyl-3-oxo-octanoyl-ACP | cytosol | 2.3.1.0 | peg.1135 | -
rxn05364: 6-methyl-3-oxo-octanoyl-ACP:NADP+ oxidoreductase | NADPH + H+ + 6-methyl-3-oxo-octanoyl-ACP <=> NADP + 6-methyl-3-hydroxy-octanoyl-ACP | cytosol | 1.1.1.0 | peg.1593 | -
rxn05365: 6-methyl-3-hydroxy-octanoyl-ACP hydro-lyase | 6-methyl-3-hydroxy-octanoyl-ACP <=> H2O + 6-methyl-trans-oct-2-enoyl-ACP | cytosol | 4.2.1.0 | peg.3644 | -
rxn05434: 6-methyl-trans-oct-2-enoyl-ACP:NAD+ oxidoreductase (A-specific) | NADH + H+ + 6-methyl-trans-oct-2-enoyl-ACP => NAD + 6-methyl-octanoyl-ACP | cytosol | 1.3.1.0 | peg.1173 | -
rxn05367: 6-methyl-octanoyl-ACP:malonyl-[acyl-carrier-protein] C-acyltransferase (decarboxylating) | H+ + Malonyl-acyl-carrierprotein- + 6-methyl-octanoyl-ACP => CO2 + ACP + 8-methyl-3-oxo-decanoyl-ACP | cytosol | 2.3.1.0 | peg.1135 | -
rxn05368: 8-methyl-3-oxo-decanoyl-ACP:NADP+ oxidoreductase | NADPH + H+ + 8-methyl-3-oxo-decanoyl-ACP <=> NADP + 8-methyl-3-hydroxy-decanoyl-ACP | cytosol | 1.1.1.0 | peg.1593 | -
rxn05369: 8-methyl-3-hydroxy-decanoyl-ACP hydro-lyase | 8-methyl-3-hydroxy-decanoyl-ACP <=> H2O + 8-methyl-trans-dec-2-enoyl-ACP | cytosol | 4.2.1.0 | peg.3644 | -
rxn05370: 8-methyl-trans-dec-2-enoyl-ACP:NADP+ oxidoreductase (A-specific) | NADPH + H+ + 8-methyl-trans-dec-2-enoyl-ACP => NADP + 8-methyl-decanoyl-ACP | cytosol | 1.3.1.0 | peg.864 | -
rxn05371: 8-methyl-decanoyl-ACP:malonyl-[acyl-carrier-protein] C-acyltransferase (decarboxylating) | H+ + Malonyl-acyl-carrierprotein- + 8-methyl-decanoyl-ACP => CO2 + ACP + 10-methyl-3-oxo-dodecanoyl-ACP | cytosol | 2.3.1.0 | peg.1135 | -
rxn05372: 10-methyl-3-oxo-dodecanoyl-ACP:NADP+ oxidoreductase | NADPH + H+ + 10-methyl-3-oxo-dodecanoyl-ACP <=> NADP + 10-methyl-3-hydroxy-dodecanoyl-ACP | cytosol | 1.1.1.0 | peg.1593 | -
rxn05373: 10-methyl-3-hydroxy-dodecanoyl-ACP hydro-lyase | 10-methyl-3-hydroxy-dodecanoyl-ACP <=> H2O + 10-methyl-trans-dodec-2-enoyl-ACP | cytosol | 4.2.1.0 | peg.3644 | -
rxn05374: 10-methyl-trans-dodec-2-enoyl-ACP:NADP+ oxidoreductase (A-specific) | NADPH + H+ + 10-methyl-trans-dodec-2-enoyl-ACP => NADP + 10-methyl-dodecanoyl-ACP | cytosol | 1.3.1.0 | peg.864 | -
rxn05375: 10-methyl-dodecanoyl-ACP:malonyl-[acyl-carrier-protein] C-acyltransferase (decarboxylating) | H+ + Malonyl-acyl-carrierprotein- + 10-methyl-dodecanoyl-ACP => CO2 + ACP + 12-methyl-3-oxo-tetra-decanoyl-ACP | cytosol | 2.3.1.0 | peg.1135 | -
rxn05376: 12-methyl-3-oxo-tetra-decanoyl-ACP:NADP+ oxidoreductase | NADPH + H+ + 12-methyl-3-oxo-tetra-decanoyl-ACP <=> NADP + 12-methyl-3-hydroxy-tetra-decanoyl-ACP | cytosol | 1.1.1.0 | peg.1593 | -